One subsystem of The Consensus Genome-Scale Metabolic Model of Yeast (hongzhonglu/digital_cell_course), a genome-scale metabolic model of Saccharomyces cerevisiae S288C: 232 reactions and 19 genes (part 2 of 2).

110. PC (1-18:0, 2-18:1) diacylglycerol (1-16:1, 2-18:1) acyltransferase, ER membrane, EC 2.3.1.158
   diglyceride (1-16:1, 2-18:1) + phosphatidylcholine (1-18:0, 2-18:1) <-> triglyceride (1-16:1, 2-18:1, 3-18:1) + 1-acylglycerophosphocholine (18:0)  (endoplasmic reticulum membrane)
   Genes: LRO1
   Evidence: PMID 22345606

111. PC (1-18:0, 2-16:1) diacylglycerol (1-18:0, 2-18:1) acyltransferase, ER membrane, EC 2.3.1.158
   diglyceride (1-18:0, 2-18:1) + phosphatidylcholine (1-18:0, 2-16:1) <-> triglyceride (1-18:0, 2-18:1, 3-16:1) + 1-acylglycerophosphocholine (18:0)  (endoplasmic reticulum membrane)
   Genes: LRO1
   Evidence: PMID 22345606

112. PE (1-16:0, 2-16:1) diacylglycerol (1-18:0, 2-18:1) acyltransferase, ER membrane, EC 2.3.1.158
   diglyceride (1-18:0, 2-18:1) + phosphatidylethanolamine (1-16:0, 2-16:1) <-> triglyceride (1-18:0, 2-18:1, 3-16:1) + 1-acylglycerophosphoethanolamine (16:0)  (endoplasmic reticulum membrane)
   Genes: LRO1
   Evidence: PMID 22345606

113. PE (1-16:1, 2-16:1) diacylglycerol (1-18:0, 2-18:1) acyltransferase, ER membrane, EC 2.3.1.158
   diglyceride (1-18:0, 2-18:1) + phosphatidylethanolamine (1-16:1, 2-16:1) <-> triglyceride (1-18:0, 2-18:1, 3-16:1) + 1-acylglycerophosphoethanolamine (16:1)  (endoplasmic reticulum membrane)
   Genes: LRO1
   Evidence: PMID 22345606

114. PE (1-18:0, 2-16:1) diacylglycerol (1-18:0, 2-18:1) acyltransferase, ER membrane, EC 2.3.1.158
   diglyceride (1-18:0, 2-18:1) + phosphatidylethanolamine (1-18:0, 2-16:1) <-> triglyceride (1-18:0, 2-18:1, 3-16:1) + 1-acylglycerophosphoethanolamine (18:0)  (endoplasmic reticulum membrane)
   Genes: LRO1
   Evidence: PMID 22345606

115. PE (1-18:1, 2-16:1) diacylglycerol (1-18:0, 2-18:1) acyltransferase, ER membrane, EC 2.3.1.158
   diglyceride (1-18:0, 2-18:1) + phosphatidylethanolamine (1-18:1, 2-16:1) <-> triglyceride (1-18:0, 2-18:1, 3-16:1) + 1-acylglycerophosphoethanolamine (18:1)  (endoplasmic reticulum membrane)
   Genes: LRO1
   Evidence: PMID 22345606

116. PC (1-16:0, 2-16:1) diacylglycerol (1-18:0, 2-18:1) acyltransferase, ER membrane, EC 2.3.1.158
   diglyceride (1-18:0, 2-18:1) + phosphatidylcholine (1-16:0, 2-16:1) <-> triglyceride (1-18:0, 2-18:1, 3-16:1) + 1-acylglycerophosphocholine (16:0)  (endoplasmic reticulum membrane)
   Genes: LRO1
   Evidence: PMID 22345606

117. PC (1-16:1, 2-16:1) diacylglycerol (1-18:0, 2-18:1) acyltransferase, ER membrane, EC 2.3.1.158
   diglyceride (1-18:0, 2-18:1) + phosphatidylcholine (1-16:1, 2-16:1) <-> triglyceride (1-18:0, 2-18:1, 3-16:1) + 1-acylglycerophosphocholine (16:1)  (endoplasmic reticulum membrane)
   Genes: LRO1
   Evidence: PMID 22345606

118. PC (1-18:1, 2-16:1) diacylglycerol (1-18:0, 2-18:1) acyltransferase, ER membrane, EC 2.3.1.158
   diglyceride (1-18:0, 2-18:1) + phosphatidylcholine (1-18:1, 2-16:1) <-> triglyceride (1-18:0, 2-18:1, 3-16:1) + 1-acylglycerophosphocholine (18:1)  (endoplasmic reticulum membrane)
   Genes: LRO1
   Evidence: PMID 22345606

119. PC (1-18:1, 2-18:1) diacylglycerol (1-18:0, 2-18:1) acyltransferase, ER membrane, EC 2.3.1.158
   diglyceride (1-18:0, 2-18:1) + phosphatidylcholine (1-18:1, 2-18:1) <-> triglyceride (1-18:0, 2-18:1, 3-18:1) + 1-acylglycerophosphocholine (18:1)  (endoplasmic reticulum membrane)
   Genes: LRO1
   Evidence: PMID 22345606

120. PE (1-16:0, 2-18:1) diacylglycerol (1-18:0, 2-18:1) acyltransferase, ER membrane, EC 2.3.1.158
   diglyceride (1-18:0, 2-18:1) + phosphatidylethanolamine (1-16:0, 2-18:1) <-> triglyceride (1-18:0, 2-18:1, 3-18:1) + 1-acylglycerophosphoethanolamine (16:0)  (endoplasmic reticulum membrane)
   Genes: LRO1
   Evidence: PMID 22345606

121. PE (1-16:1, 2-18:1) diacylglycerol (1-18:0, 2-18:1) acyltransferase, ER membrane, EC 2.3.1.158
   diglyceride (1-18:0, 2-18:1) + phosphatidylethanolamine (1-16:1, 2-18:1) <-> triglyceride (1-18:0, 2-18:1, 3-18:1) + 1-acylglycerophosphoethanolamine (16:1)  (endoplasmic reticulum membrane)
   Genes: LRO1
   Evidence: PMID 22345606

122. PE (1-18:0, 2-18:1) diacylglycerol (1-18:0, 2-18:1) acyltransferase, ER membrane, EC 2.3.1.158
   diglyceride (1-18:0, 2-18:1) + phosphatidylethanolamine (1-18:0, 2-18:1) <-> triglyceride (1-18:0, 2-18:1, 3-18:1) + 1-acylglycerophosphoethanolamine (18:0)  (endoplasmic reticulum membrane)
   Genes: LRO1
   Evidence: PMID 22345606

123. PE (1-18:1, 2-18:1) diacylglycerol (1-18:0, 2-18:1) acyltransferase, ER membrane, EC 2.3.1.158
   diglyceride (1-18:0, 2-18:1) + phosphatidylethanolamine (1-18:1, 2-18:1) <-> triglyceride (1-18:0, 2-18:1, 3-18:1) + 1-acylglycerophosphoethanolamine (18:1)  (endoplasmic reticulum membrane)
   Genes: LRO1
   Evidence: PMID 22345606

124. PC (1-16:0, 2-18:1) diacylglycerol (1-18:0, 2-18:1) acyltransferase, ER membrane, EC 2.3.1.158
   diglyceride (1-18:0, 2-18:1) + phosphatidylcholine (1-16:0, 2-18:1) <-> triglyceride (1-18:0, 2-18:1, 3-18:1) + 1-acylglycerophosphocholine (16:0)  (endoplasmic reticulum membrane)
   Genes: LRO1
   Evidence: PMID 22345606

125. PC (1-16:1, 2-18:1) diacylglycerol (1-18:0, 2-18:1) acyltransferase, ER membrane, EC 2.3.1.158
   diglyceride (1-18:0, 2-18:1) + phosphatidylcholine (1-16:1, 2-18:1) <-> triglyceride (1-18:0, 2-18:1, 3-18:1) + 1-acylglycerophosphocholine (16:1)  (endoplasmic reticulum membrane)
   Genes: LRO1
   Evidence: PMID 22345606

126. PC (1-18:0, 2-18:1) diacylglycerol (1-18:0, 2-18:1) acyltransferase, ER membrane, EC 2.3.1.158
   diglyceride (1-18:0, 2-18:1) + phosphatidylcholine (1-18:0, 2-18:1) <-> triglyceride (1-18:0, 2-18:1, 3-18:1) + 1-acylglycerophosphocholine (18:0)  (endoplasmic reticulum membrane)
   Genes: LRO1
   Evidence: PMID 22345606

127. PC (1-18:0, 2-16:1) diacylglycerol (1-18:1, 2-18:1) acyltransferase, ER membrane, EC 2.3.1.158
   diglyceride (1-18:1, 2-18:1) + phosphatidylcholine (1-18:0, 2-16:1) <-> triglyceride (1-18:1, 2-18:1, 3-16:1) + 1-acylglycerophosphocholine (18:0)  (endoplasmic reticulum membrane)
   Genes: LRO1
   Evidence: PMID 22345606

128. PE (1-16:0, 2-16:1) diacylglycerol (1-18:1, 2-18:1) acyltransferase, ER membrane, EC 2.3.1.158
   diglyceride (1-18:1, 2-18:1) + phosphatidylethanolamine (1-16:0, 2-16:1) <-> triglyceride (1-18:1, 2-18:1, 3-16:1) + 1-acylglycerophosphoethanolamine (16:0)  (endoplasmic reticulum membrane)
   Genes: LRO1
   Evidence: PMID 22345606

129. PE (1-16:1, 2-16:1) diacylglycerol (1-18:1, 2-18:1) acyltransferase, ER membrane, EC 2.3.1.158
   diglyceride (1-18:1, 2-18:1) + phosphatidylethanolamine (1-16:1, 2-16:1) <-> triglyceride (1-18:1, 2-18:1, 3-16:1) + 1-acylglycerophosphoethanolamine (16:1)  (endoplasmic reticulum membrane)
   Genes: LRO1
   Evidence: PMID 22345606

130. PE (1-18:0, 2-16:1) diacylglycerol (1-18:1, 2-18:1) acyltransferase, ER membrane, EC 2.3.1.158
   diglyceride (1-18:1, 2-18:1) + phosphatidylethanolamine (1-18:0, 2-16:1) <-> triglyceride (1-18:1, 2-18:1, 3-16:1) + 1-acylglycerophosphoethanolamine (18:0)  (endoplasmic reticulum membrane)
   Genes: LRO1
   Evidence: PMID 22345606

131. PE (1-18:1, 2-16:1) diacylglycerol (1-18:1, 2-18:1) acyltransferase, ER membrane, EC 2.3.1.158
   diglyceride (1-18:1, 2-18:1) + phosphatidylethanolamine (1-18:1, 2-16:1) <-> triglyceride (1-18:1, 2-18:1, 3-16:1) + 1-acylglycerophosphoethanolamine (18:1)  (endoplasmic reticulum membrane)
   Genes: LRO1
   Evidence: PMID 22345606

132. PC (1-16:0, 2-16:1) diacylglycerol (1-18:1, 2-18:1) acyltransferase, ER membrane, EC 2.3.1.158
   diglyceride (1-18:1, 2-18:1) + phosphatidylcholine (1-16:0, 2-16:1) <-> triglyceride (1-18:1, 2-18:1, 3-16:1) + 1-acylglycerophosphocholine (16:0)  (endoplasmic reticulum membrane)
   Genes: LRO1
   Evidence: PMID 22345606

133. PC (1-16:1, 2-16:1) diacylglycerol (1-18:1, 2-18:1) acyltransferase, ER membrane, EC 2.3.1.158
   diglyceride (1-18:1, 2-18:1) + phosphatidylcholine (1-16:1, 2-16:1) <-> triglyceride (1-18:1, 2-18:1, 3-16:1) + 1-acylglycerophosphocholine (16:1)  (endoplasmic reticulum membrane)
   Genes: LRO1
   Evidence: PMID 22345606

134. PC (1-18:1, 2-16:1) diacylglycerol (1-18:1, 2-18:1) acyltransferase, ER membrane, EC 2.3.1.158
   diglyceride (1-18:1, 2-18:1) + phosphatidylcholine (1-18:1, 2-16:1) <-> triglyceride (1-18:1, 2-18:1, 3-16:1) + 1-acylglycerophosphocholine (18:1)  (endoplasmic reticulum membrane)
   Genes: LRO1
   Evidence: PMID 22345606

135. PC (1-18:1, 2-18:1) diacylglycerol (1-18:1, 2-18:1) acyltransferase, ER membrane, EC 2.3.1.158
   diglyceride (1-18:1, 2-18:1) + phosphatidylcholine (1-18:1, 2-18:1) <-> triglyceride (1-18:1, 2-18:1, 3-18:1) + 1-acylglycerophosphocholine (18:1)  (endoplasmic reticulum membrane)
   Genes: LRO1
   Evidence: PMID 22345606

136. PE (1-16:0, 2-18:1) diacylglycerol (1-18:1, 2-18:1) acyltransferase, ER membrane, EC 2.3.1.158
   diglyceride (1-18:1, 2-18:1) + phosphatidylethanolamine (1-16:0, 2-18:1) <-> triglyceride (1-18:1, 2-18:1, 3-18:1) + 1-acylglycerophosphoethanolamine (16:0)  (endoplasmic reticulum membrane)
   Genes: LRO1
   Evidence: PMID 22345606

137. PE (1-16:1, 2-18:1) diacylglycerol (1-18:1, 2-18:1) acyltransferase, ER membrane, EC 2.3.1.158
   diglyceride (1-18:1, 2-18:1) + phosphatidylethanolamine (1-16:1, 2-18:1) <-> triglyceride (1-18:1, 2-18:1, 3-18:1) + 1-acylglycerophosphoethanolamine (16:1)  (endoplasmic reticulum membrane)
   Genes: LRO1
   Evidence: PMID 22345606

138. PE (1-18:0, 2-18:1) diacylglycerol (1-18:1, 2-18:1) acyltransferase, ER membrane, EC 2.3.1.158
   diglyceride (1-18:1, 2-18:1) + phosphatidylethanolamine (1-18:0, 2-18:1) <-> triglyceride (1-18:1, 2-18:1, 3-18:1) + 1-acylglycerophosphoethanolamine (18:0)  (endoplasmic reticulum membrane)
   Genes: LRO1
   Evidence: PMID 22345606

139. PE (1-18:1, 2-18:1) diacylglycerol (1-18:1, 2-18:1) acyltransferase, ER membrane, EC 2.3.1.158
   diglyceride (1-18:1, 2-18:1) + phosphatidylethanolamine (1-18:1, 2-18:1) <-> triglyceride (1-18:1, 2-18:1, 3-18:1) + 1-acylglycerophosphoethanolamine (18:1)  (endoplasmic reticulum membrane)
   Genes: LRO1
   Evidence: PMID 22345606

140. PC (1-16:0, 2-18:1) diacylglycerol (1-18:1, 2-18:1) acyltransferase, ER membrane, EC 2.3.1.158
   diglyceride (1-18:1, 2-18:1) + phosphatidylcholine (1-16:0, 2-18:1) <-> triglyceride (1-18:1, 2-18:1, 3-18:1) + 1-acylglycerophosphocholine (16:0)  (endoplasmic reticulum membrane)
   Genes: LRO1
   Evidence: PMID 22345606

141. PC (1-16:1, 2-18:1) diacylglycerol (1-18:1, 2-18:1) acyltransferase, ER membrane, EC 2.3.1.158
   diglyceride (1-18:1, 2-18:1) + phosphatidylcholine (1-16:1, 2-18:1) <-> triglyceride (1-18:1, 2-18:1, 3-18:1) + 1-acylglycerophosphocholine (16:1)  (endoplasmic reticulum membrane)
   Genes: LRO1
   Evidence: PMID 22345606

142. PC (1-18:0, 2-18:1) diacylglycerol (1-18:1, 2-18:1) acyltransferase, ER membrane, EC 2.3.1.158
   diglyceride (1-18:1, 2-18:1) + phosphatidylcholine (1-18:0, 2-18:1) <-> triglyceride (1-18:1, 2-18:1, 3-18:1) + 1-acylglycerophosphocholine (18:0)  (endoplasmic reticulum membrane)
   Genes: LRO1
   Evidence: PMID 22345606

143. diacylglycerol acyltransferase (1-16:1, 2-16:1, 3-18:0), ER membrane, EC 2.3.1.20, 2.3.1.22, 2.3.1.26
   stearoyl-CoA + diglyceride (1-16:1, 2-16:1) -> CoA + triglyceride (1-16:1, 2-16:1, 3-18:0)  (endoplasmic reticulum membrane)
   Genes: ARE1 or ARE2 or DGA1
   Evidence: PMID 22345606

144. diacylglycerol acyltransferase (1-16:1, 2-16:1, 3-18:1), ER membrane, EC 2.3.1.20, 2.3.1.22, 2.3.1.26
   oleoyl-CoA + diglyceride (1-16:1, 2-16:1) -> CoA + triglyceride (1-16:1, 2-16:1, 3-18:1)  (endoplasmic reticulum membrane)
   Genes: ARE1 or ARE2 or DGA1
   Evidence: PMID 22345606

145. 1-acyl-sn-glycerol-3-phosphate acyltransferase (1-16:1, 2-18:1), ER membrane, EC 2.3.1.23, 2.3.1.51
   oleoyl-CoA + 1-acyl-sn-glycerol 3-phosphate (16:1) -> CoA + phosphatidate (1-16:1, 2-18:1)  (endoplasmic reticulum membrane)
   Genes: SLC1 or ALE1
   Evidence: PMID 22345606

146. 1-acyl-sn-glycerol-3-phosphate acyltransferase (1-18:0, 2-16:1), ER membrane, EC 2.3.1.23, 2.3.1.51
   palmitoleoyl-CoA(4-) + 1-acyl-sn-glycerol 3-phosphate (18:0) -> CoA + phosphatidate (1-18:0, 2-16:1)  (endoplasmic reticulum membrane)
   Genes: ALE1
   Evidence: PMID 22345606

147. 1-acyl-sn-glycerol-3-phosphate acyltransferase (1-18:0, 2-18:1), ER membrane, EC 2.3.1.23, 2.3.1.51
   oleoyl-CoA + 1-acyl-sn-glycerol 3-phosphate (18:0) -> CoA + phosphatidate (1-18:0, 2-18:1)  (endoplasmic reticulum membrane)
   Genes: SLC1 or ALE1
   Evidence: PMID 22345606

148. 1-acyl-sn-glycerol-3-phosphate acyltransferase (1-18:1, 2-16:1), ER membrane, EC 2.3.1.23, 2.3.1.51
   palmitoleoyl-CoA(4-) + 1-acyl-sn-glycerol 3-phosphate (18:1) -> CoA + phosphatidate (1-18:1, 2-16:1)  (endoplasmic reticulum membrane)
   Genes: ALE1
   Evidence: PMID 22345606

149. 1-acyl-sn-glycerol-3-phosphate acyltransferase (1-18:1, 2-18:1), ER membrane, EC 2.3.1.23, 2.3.1.51
   oleoyl-CoA + 1-acyl-sn-glycerol 3-phosphate (18:1) -> CoA + phosphatidate (1-18:1, 2-18:1)  (endoplasmic reticulum membrane)
   Genes: SLC1 or ALE1
   Evidence: PMID 22345606

150. 1-acyl-sn-glycerol-3-phosphate acyltransferase (1-16:0, 2-18:1), lipid particle, EC 2.3.1.51, 3.1.1.3
   oleoyl-CoA + 1-acyl-sn-glycerol 3-phosphate (16:0) -> CoA + phosphatidate (1-16:0, 2-18:1)  (lipid particle)
   Genes: SLC1 or TGL4 or TGL5
   Evidence: PMID 22345606

151. 1-acyl-sn-glycerol-3-phosphate acyltransferase (1-16:1, 2-18:1), lipid particle, EC 2.3.1.51, 3.1.1.3
   oleoyl-CoA + 1-acyl-sn-glycerol 3-phosphate (16:1) -> CoA + phosphatidate (1-16:1, 2-18:1)  (lipid particle)
   Genes: SLC1 or TGL4 or TGL5
   Evidence: PMID 22345606

152. 1-acyl-sn-glycerol-3-phosphate acyltransferase (1-18:0, 2-18:1), lipid particle, EC 2.3.1.51, 3.1.1.3
   oleoyl-CoA + 1-acyl-sn-glycerol 3-phosphate (18:0) -> CoA + phosphatidate (1-18:0, 2-18:1)  (lipid particle)
   Genes: SLC1 or TGL4 or TGL5
   Evidence: PMID 22345606

153. 1-acyl-sn-glycerol-3-phosphate acyltransferase (1-18:1, 2-18:1), lipid particle, EC 2.3.1.51, 3.1.1.3
   oleoyl-CoA + 1-acyl-sn-glycerol 3-phosphate (18:1) -> CoA + phosphatidate (1-18:1, 2-18:1)  (lipid particle)
   Genes: SLC1 or TGL4 or TGL5
   Evidence: PMID 22345606

154. diacylglycerol acyltransferase (1-16:0, 2-16:1, 3-16:0), ER membrane, EC 2.3.1.20, 2.3.1.22, 2.3.1.26
   palmitoyl-CoA + diglyceride (1-16:0, 2-16:1) -> CoA + triglyceride (1-16:0, 2-16:1, 3-16:0)  (endoplasmic reticulum membrane)
   Genes: ARE1 or ARE2 or DGA1
   Evidence: PMID 22345606

155. diacylglycerol acyltransferase (1-16:0, 2-18:1, 3-16:0), ER membrane, EC 2.3.1.20, 2.3.1.22, 2.3.1.26
   palmitoyl-CoA + diglyceride (1-16:0, 2-18:1) -> CoA + triglyceride (1-16:0, 2-18:1, 3-16:0)  (endoplasmic reticulum membrane)
   Genes: ARE1 or ARE2 or DGA1
   Evidence: PMID 22345606

156. diacylglycerol acyltransferase (1-16:1, 2-18:1, 3-16:0), ER membrane, EC 2.3.1.20, 2.3.1.22, 2.3.1.26
   palmitoyl-CoA + diglyceride (1-16:1, 2-18:1) -> CoA + triglyceride (1-16:1, 2-18:1, 3-16:0)  (endoplasmic reticulum membrane)
   Genes: ARE1 or ARE2 or DGA1
   Evidence: PMID 22345606

157. diacylglycerol acyltransferase (1-18:0, 2-16:1, 3-16:0), ER membrane, EC 2.3.1.20, 2.3.1.22, 2.3.1.26
   palmitoyl-CoA + diglyceride (1-18:0, 2-16:1) -> CoA + triglyceride (1-18:0, 2-16:1, 3-16:0)  (endoplasmic reticulum membrane)
   Genes: ARE1 or ARE2 or DGA1
   Evidence: PMID 22345606

158. diacylglycerol acyltransferase (1-18:0, 2-18:1, 3-16:0), ER membrane, EC 2.3.1.20, 2.3.1.22, 2.3.1.26
   palmitoyl-CoA + diglyceride (1-18:0, 2-18:1) -> CoA + triglyceride (1-18:0, 2-18:1, 3-16:0)  (endoplasmic reticulum membrane)
   Genes: ARE1 or ARE2 or DGA1
   Evidence: PMID 22345606

159. diacylglycerol acyltransferase (1-18:1, 2-16:1, 3-16:0), ER membrane, EC 2.3.1.20, 2.3.1.22, 2.3.1.26
   palmitoyl-CoA + diglyceride (1-18:1, 2-16:1) -> CoA + triglyceride (1-18:1, 2-16:1, 3-16:0)  (endoplasmic reticulum membrane)
   Genes: ARE1 or ARE2 or DGA1
   Evidence: PMID 22345606

160. diacylglycerol acyltransferase (1-18:1, 2-18:1, 3-16:0), ER membrane, EC 2.3.1.20, 2.3.1.22, 2.3.1.26
   palmitoyl-CoA + diglyceride (1-18:1, 2-18:1) -> CoA + triglyceride (1-18:1, 2-18:1, 3-16:0)  (endoplasmic reticulum membrane)
   Genes: ARE1 or ARE2 or DGA1
   Evidence: PMID 22345606

161. diacylglycerol acyltransferase (1-16:0, 2-16:1, 3-16:1), ER membrane, EC 2.3.1.20, 2.3.1.22, 2.3.1.26
   palmitoleoyl-CoA(4-) + diglyceride (1-16:0, 2-16:1) -> CoA + triglyceride (1-16:0, 2-16:1, 3-16:1)  (endoplasmic reticulum membrane)
   Genes: ARE1 or ARE2 or DGA1
   Evidence: PMID 22345606

162. diacylglycerol acyltransferase (1-16:0, 2-18:1, 3-16:1), ER membrane, EC 2.3.1.20, 2.3.1.22, 2.3.1.26
   palmitoleoyl-CoA(4-) + diglyceride (1-16:0, 2-18:1) -> CoA + triglyceride (1-16:0, 2-18:1, 3-16:1)  (endoplasmic reticulum membrane)
   Genes: ARE1 or ARE2 or DGA1
   Evidence: PMID 22345606

163. diacylglycerol acyltransferase (1-16:1, 2-18:1, 3-16:1), ER membrane, EC 2.3.1.20, 2.3.1.22, 2.3.1.26
   palmitoleoyl-CoA(4-) + diglyceride (1-16:1, 2-18:1) -> CoA + triglyceride (1-16:1, 2-18:1, 3-16:1)  (endoplasmic reticulum membrane)
   Genes: ARE1 or ARE2 or DGA1
   Evidence: PMID 22345606

164. diacylglycerol acyltransferase (1-18:0, 2-16:1, 3-16:1), ER membrane, EC 2.3.1.20, 2.3.1.22, 2.3.1.26
   palmitoleoyl-CoA(4-) + diglyceride (1-18:0, 2-16:1) -> CoA + triglyceride (1-18:0, 2-16:1, 3-16:1)  (endoplasmic reticulum membrane)
   Genes: ARE1 or ARE2 or DGA1
   Evidence: PMID 22345606

165. diacylglycerol acyltransferase (1-18:0, 2-18:1, 3-16:1), ER membrane, EC 2.3.1.20, 2.3.1.22, 2.3.1.26
   palmitoleoyl-CoA(4-) + diglyceride (1-18:0, 2-18:1) -> CoA + triglyceride (1-18:0, 2-18:1, 3-16:1)  (endoplasmic reticulum membrane)
   Genes: ARE1 or ARE2 or DGA1
   Evidence: PMID 22345606

166. diacylglycerol acyltransferase (1-18:1, 2-16:1, 3-16:1), ER membrane, EC 2.3.1.20, 2.3.1.22, 2.3.1.26
   palmitoleoyl-CoA(4-) + diglyceride (1-18:1, 2-16:1) -> CoA + triglyceride (1-18:1, 2-16:1, 3-16:1)  (endoplasmic reticulum membrane)
   Genes: ARE1 or ARE2 or DGA1
   Evidence: PMID 22345606

167. diacylglycerol acyltransferase (1-18:1, 2-18:1, 3-16:1), ER membrane, EC 2.3.1.20, 2.3.1.22, 2.3.1.26
   palmitoleoyl-CoA(4-) + diglyceride (1-18:1, 2-18:1) -> CoA + triglyceride (1-18:1, 2-18:1, 3-16:1)  (endoplasmic reticulum membrane)
   Genes: ARE1 or ARE2 or DGA1
   Evidence: PMID 22345606

168. diacylglycerol acyltransferase (1-16:0, 2-16:1, 3-18:0), ER membrane, EC 2.3.1.20, 2.3.1.22, 2.3.1.26
   stearoyl-CoA + diglyceride (1-16:0, 2-16:1) -> CoA + triglyceride (1-16:0, 2-16:1, 3-18:0)  (endoplasmic reticulum membrane)
   Genes: ARE1 or ARE2 or DGA1
   Evidence: PMID 22345606

169. diacylglycerol acyltransferase (1-16:0, 2-18:1, 3-18:0), ER membrane, EC 2.3.1.20, 2.3.1.22, 2.3.1.26
   stearoyl-CoA + diglyceride (1-16:0, 2-18:1) -> CoA + triglyceride (1-16:0, 2-18:1, 3-18:0)  (endoplasmic reticulum membrane)
   Genes: ARE1 or ARE2 or DGA1
   Evidence: PMID 22345606

170. diacylglycerol acyltransferase (1-16:1, 2-18:1, 3-18:0), ER membrane, EC 2.3.1.20, 2.3.1.22, 2.3.1.26
   stearoyl-CoA + diglyceride (1-16:1, 2-18:1) -> CoA + triglyceride (1-16:1, 2-18:1, 3-18:0)  (endoplasmic reticulum membrane)
   Genes: ARE1 or ARE2 or DGA1
   Evidence: PMID 22345606

171. diacylglycerol acyltransferase (1-18:0, 2-16:1, 3-18:0), ER membrane, EC 2.3.1.20, 2.3.1.22, 2.3.1.26
   stearoyl-CoA + diglyceride (1-18:0, 2-16:1) -> CoA + triglyceride (1-18:0, 2-16:1, 3-18:0)  (endoplasmic reticulum membrane)
   Genes: ARE1 or ARE2 or DGA1
   Evidence: PMID 22345606

172. diacylglycerol acyltransferase (1-18:0, 2-18:1, 3-18:0), ER membrane, EC 2.3.1.20, 2.3.1.22, 2.3.1.26
   stearoyl-CoA + diglyceride (1-18:0, 2-18:1) -> CoA + triglyceride (1-18:0, 2-18:1, 3-18:0)  (endoplasmic reticulum membrane)
   Genes: ARE1 or ARE2 or DGA1
   Evidence: PMID 22345606

173. diacylglycerol acyltransferase (1-18:1, 2-16:1, 3-18:0), ER membrane, EC 2.3.1.20, 2.3.1.22, 2.3.1.26
   stearoyl-CoA + diglyceride (1-18:1, 2-16:1) -> CoA + triglyceride (1-18:1, 2-16:1, 3-18:0)  (endoplasmic reticulum membrane)
   Genes: ARE1 or ARE2 or DGA1
   Evidence: PMID 22345606

174. diacylglycerol acyltransferase (1-18:1, 2-18:1, 3-18:0), ER membrane, EC 2.3.1.20, 2.3.1.22, 2.3.1.26
   stearoyl-CoA + diglyceride (1-18:1, 2-18:1) -> CoA + triglyceride (1-18:1, 2-18:1, 3-18:0)  (endoplasmic reticulum membrane)
   Genes: ARE1 or ARE2 or DGA1
   Evidence: PMID 22345606

175. diacylglycerol acyltransferase (1-16:0, 2-16:1, 3-18:1), ER membrane, EC 2.3.1.20, 2.3.1.22, 2.3.1.26
   oleoyl-CoA + diglyceride (1-16:0, 2-16:1) -> CoA + triglyceride (1-16:0, 2-16:1, 3-18:1)  (endoplasmic reticulum membrane)
   Genes: ARE1 or ARE2 or DGA1
   Evidence: PMID 22345606

176. diacylglycerol acyltransferase (1-16:0, 2-18:1, 3-18:1), ER membrane, EC 2.3.1.20, 2.3.1.22, 2.3.1.26
   oleoyl-CoA + diglyceride (1-16:0, 2-18:1) -> CoA + triglyceride (1-16:0, 2-18:1, 3-18:1)  (endoplasmic reticulum membrane)
   Genes: ARE1 or ARE2 or DGA1
   Evidence: PMID 22345606

177. diacylglycerol acyltransferase (1-16:1, 2-18:1, 3-18:1), ER membrane, EC 2.3.1.20, 2.3.1.22, 2.3.1.26
   oleoyl-CoA + diglyceride (1-16:1, 2-18:1) -> CoA + triglyceride (1-16:1, 2-18:1, 3-18:1)  (endoplasmic reticulum membrane)
   Genes: ARE1 or ARE2 or DGA1
   Evidence: PMID 22345606

178. diacylglycerol acyltransferase (1-18:0, 2-16:1, 3-18:1), ER membrane, EC 2.3.1.20, 2.3.1.22, 2.3.1.26
   oleoyl-CoA + diglyceride (1-18:0, 2-16:1) -> CoA + triglyceride (1-18:0, 2-16:1, 3-18:1)  (endoplasmic reticulum membrane)
   Genes: ARE1 or ARE2 or DGA1
   Evidence: PMID 22345606

179. diacylglycerol acyltransferase (1-18:0, 2-18:1, 3-18:1), ER membrane, EC 2.3.1.20, 2.3.1.22, 2.3.1.26
   oleoyl-CoA + diglyceride (1-18:0, 2-18:1) -> CoA + triglyceride (1-18:0, 2-18:1, 3-18:1)  (endoplasmic reticulum membrane)
   Genes: ARE1 or ARE2 or DGA1
   Evidence: PMID 22345606

180. diacylglycerol acyltransferase (1-18:1, 2-16:1, 3-18:1), ER membrane, EC 2.3.1.20, 2.3.1.22, 2.3.1.26
   oleoyl-CoA + diglyceride (1-18:1, 2-16:1) -> CoA + triglyceride (1-18:1, 2-16:1, 3-18:1)  (endoplasmic reticulum membrane)
   Genes: ARE1 or ARE2 or DGA1
   Evidence: PMID 22345606

181. diacylglycerol acyltransferase (1-18:1, 2-18:1, 3-18:1), ER membrane, EC 2.3.1.20, 2.3.1.22, 2.3.1.26
   oleoyl-CoA + diglyceride (1-18:1, 2-18:1) -> CoA + triglyceride (1-18:1, 2-18:1, 3-18:1)  (endoplasmic reticulum membrane)
   Genes: ARE1 or ARE2 or DGA1
   Evidence: PMID 22345606

182. diacylglycerol acyltransferase (1-16:0, 2-16:1, 3-16:0), lipid particle, EC 2.3.1.20, 2.3.1.22
   palmitoyl-CoA + diglyceride (1-16:0, 2-16:1) -> CoA + triglyceride (1-16:0, 2-16:1, 3-16:0)  (lipid particle)
   Genes: DGA1
   Evidence: PMID 22345606

183. diacylglycerol acyltransferase (1-16:0, 2-18:1, 3-16:0), lipid particle, EC 2.3.1.20, 2.3.1.22
   palmitoyl-CoA + diglyceride (1-16:0, 2-18:1) -> CoA + triglyceride (1-16:0, 2-18:1, 3-16:0)  (lipid particle)
   Genes: DGA1
   Evidence: PMID 22345606

184. diacylglycerol acyltransferase (1-16:1, 2-16:1, 3-16:0), lipid particle, EC 2.3.1.20, 2.3.1.22
   palmitoyl-CoA + diglyceride (1-16:1, 2-16:1) -> CoA + triglyceride (1-16:1, 2-16:1, 3-16:0)  (lipid particle)
   Genes: DGA1
   Evidence: PMID 22345606

185. diacylglycerol acyltransferase (1-16:1, 2-18:1, 3-16:0), lipid particle, EC 2.3.1.20, 2.3.1.22
   palmitoyl-CoA + diglyceride (1-16:1, 2-18:1) -> CoA + triglyceride (1-16:1, 2-18:1, 3-16:0)  (lipid particle)
   Genes: DGA1
   Evidence: PMID 22345606

186. diacylglycerol acyltransferase (1-18:0, 2-16:1, 3-16:0), lipid particle, EC 2.3.1.20, 2.3.1.22
   palmitoyl-CoA + diglyceride (1-18:0, 2-16:1) -> CoA + triglyceride (1-18:0, 2-16:1, 3-16:0)  (lipid particle)
   Genes: DGA1
   Evidence: PMID 22345606

187. diacylglycerol acyltransferase (1-18:0, 2-18:1, 3-16:0), lipid particle, EC 2.3.1.20, 2.3.1.22
   palmitoyl-CoA + diglyceride (1-18:0, 2-18:1) -> CoA + triglyceride (1-18:0, 2-18:1, 3-16:0)  (lipid particle)
   Genes: DGA1
   Evidence: PMID 22345606

188. diacylglycerol acyltransferase (1-18:1, 2-16:1, 3-16:0), lipid particle, EC 2.3.1.20, 2.3.1.22
   palmitoyl-CoA + diglyceride (1-18:1, 2-16:1) -> CoA + triglyceride (1-18:1, 2-16:1, 3-16:0)  (lipid particle)
   Genes: DGA1
   Evidence: PMID 22345606

189. diacylglycerol acyltransferase (1-18:1, 2-18:1, 3-16:0), lipid particle, EC 2.3.1.20, 2.3.1.22
   palmitoyl-CoA + diglyceride (1-18:1, 2-18:1) -> CoA + triglyceride (1-18:1, 2-18:1, 3-16:0)  (lipid particle)
   Genes: DGA1
   Evidence: PMID 22345606

190. diacylglycerol acyltransferase (1-16:0, 2-16:1, 3-16:1), lipid particle, EC 2.3.1.20, 2.3.1.22
   palmitoleoyl-CoA(4-) + diglyceride (1-16:0, 2-16:1) -> CoA + triglyceride (1-16:0, 2-16:1, 3-16:1)  (lipid particle)
   Genes: DGA1
   Evidence: PMID 22345606

191. diacylglycerol acyltransferase (1-16:0, 2-18:1, 3-16:1), lipid particle, EC 2.3.1.20, 2.3.1.22
   palmitoleoyl-CoA(4-) + diglyceride (1-16:0, 2-18:1) -> CoA + triglyceride (1-16:0, 2-18:1, 3-16:1)  (lipid particle)
   Genes: DGA1
   Evidence: PMID 22345606

192. diacylglycerol acyltransferase (1-16:1, 2-16:1, 3-16:1), lipid particle, EC 2.3.1.20, 2.3.1.22
   palmitoleoyl-CoA(4-) + diglyceride (1-16:1, 2-16:1) -> CoA + triglyceride (1-16:1, 2-16:1, 3-16:1)  (lipid particle)
   Genes: DGA1
   Evidence: PMID 22345606

193. diacylglycerol acyltransferase (1-16:1, 2-18:1, 3-16:1), lipid particle, EC 2.3.1.20, 2.3.1.22
   palmitoleoyl-CoA(4-) + diglyceride (1-16:1, 2-18:1) -> CoA + triglyceride (1-16:1, 2-18:1, 3-16:1)  (lipid particle)
   Genes: DGA1
   Evidence: PMID 22345606

194. diacylglycerol acyltransferase (1-18:0, 2-16:1, 3-16:1), lipid particle, EC 2.3.1.20, 2.3.1.22
   palmitoleoyl-CoA(4-) + diglyceride (1-18:0, 2-16:1) -> CoA + triglyceride (1-18:0, 2-16:1, 3-16:1)  (lipid particle)
   Genes: DGA1
   Evidence: PMID 22345606

195. diacylglycerol acyltransferase (1-18:0, 2-18:1, 3-16:1), lipid particle, EC 2.3.1.20, 2.3.1.22
   palmitoleoyl-CoA(4-) + diglyceride (1-18:0, 2-18:1) -> CoA + triglyceride (1-18:0, 2-18:1, 3-16:1)  (lipid particle)
   Genes: DGA1
   Evidence: PMID 22345606

196. diacylglycerol acyltransferase (1-18:1, 2-16:1, 3-16:1), lipid particle, EC 2.3.1.20, 2.3.1.22
   palmitoleoyl-CoA(4-) + diglyceride (1-18:1, 2-16:1) -> CoA + triglyceride (1-18:1, 2-16:1, 3-16:1)  (lipid particle)
   Genes: DGA1
   Evidence: PMID 22345606

197. diacylglycerol acyltransferase (1-18:1, 2-18:1, 3-16:1), lipid particle, EC 2.3.1.20, 2.3.1.22
   palmitoleoyl-CoA(4-) + diglyceride (1-18:1, 2-18:1) -> CoA + triglyceride (1-18:1, 2-18:1, 3-16:1)  (lipid particle)
   Genes: DGA1
   Evidence: PMID 22345606

198. diacylglycerol acyltransferase (1-16:0, 2-16:1, 3-18:0), lipid particle, EC 2.3.1.20, 2.3.1.22
   stearoyl-CoA + diglyceride (1-16:0, 2-16:1) -> CoA + triglyceride (1-16:0, 2-16:1, 3-18:0)  (lipid particle)
   Genes: DGA1
   Evidence: PMID 22345606

199. diacylglycerol acyltransferase (1-16:0, 2-18:1, 3-18:0), lipid particle, EC 2.3.1.20, 2.3.1.22
   stearoyl-CoA + diglyceride (1-16:0, 2-18:1) -> CoA + triglyceride (1-16:0, 2-18:1, 3-18:0)  (lipid particle)
   Genes: DGA1
   Evidence: PMID 22345606

200. diacylglycerol acyltransferase (1-16:1, 2-16:1, 3-18:0), lipid particle, EC 2.3.1.20, 2.3.1.22
   stearoyl-CoA + diglyceride (1-16:1, 2-16:1) -> CoA + triglyceride (1-16:1, 2-16:1, 3-18:0)  (lipid particle)
   Genes: DGA1
   Evidence: PMID 22345606

201. diacylglycerol acyltransferase (1-16:1, 2-18:1, 3-18:0), lipid particle, EC 2.3.1.20, 2.3.1.22
   stearoyl-CoA + diglyceride (1-16:1, 2-18:1) -> CoA + triglyceride (1-16:1, 2-18:1, 3-18:0)  (lipid particle)
   Genes: DGA1
   Evidence: PMID 22345606

202. diacylglycerol acyltransferase (1-18:0, 2-16:1, 3-18:0), lipid particle, EC 2.3.1.20, 2.3.1.22
   stearoyl-CoA + diglyceride (1-18:0, 2-16:1) -> CoA + triglyceride (1-18:0, 2-16:1, 3-18:0)  (lipid particle)
   Genes: DGA1
   Evidence: PMID 22345606

203. diacylglycerol acyltransferase (1-18:0, 2-18:1, 3-18:0), lipid particle, EC 2.3.1.20, 2.3.1.22
   stearoyl-CoA + diglyceride (1-18:0, 2-18:1) -> CoA + triglyceride (1-18:0, 2-18:1, 3-18:0)  (lipid particle)
   Genes: DGA1
   Evidence: PMID 22345606

204. diacylglycerol acyltransferase (1-18:1, 2-16:1, 3-18:0), lipid particle, EC 2.3.1.20, 2.3.1.22
   stearoyl-CoA + diglyceride (1-18:1, 2-16:1) -> CoA + triglyceride (1-18:1, 2-16:1, 3-18:0)  (lipid particle)
   Genes: DGA1
   Evidence: PMID 22345606

205. diacylglycerol acyltransferase (1-18:1, 2-18:1, 3-18:0), lipid particle, EC 2.3.1.20, 2.3.1.22
   stearoyl-CoA + diglyceride (1-18:1, 2-18:1) -> CoA + triglyceride (1-18:1, 2-18:1, 3-18:0)  (lipid particle)
   Genes: DGA1
   Evidence: PMID 22345606

206. diacylglycerol acyltransferase (1-16:0, 2-16:1, 3-18:1), lipid particle, EC 2.3.1.20, 2.3.1.22
   oleoyl-CoA + diglyceride (1-16:0, 2-16:1) -> CoA + triglyceride (1-16:0, 2-16:1, 3-18:1)  (lipid particle)
   Genes: DGA1
   Evidence: PMID 22345606

207. diacylglycerol acyltransferase (1-16:0, 2-18:1, 3-18:1), lipid particle, EC 2.3.1.20, 2.3.1.22
   oleoyl-CoA + diglyceride (1-16:0, 2-18:1) -> CoA + triglyceride (1-16:0, 2-18:1, 3-18:1)  (lipid particle)
   Genes: DGA1
   Evidence: PMID 22345606

208. diacylglycerol acyltransferase (1-16:1, 2-16:1, 3-18:1), lipid particle, EC 2.3.1.20, 2.3.1.22
   oleoyl-CoA + diglyceride (1-16:1, 2-16:1) -> CoA + triglyceride (1-16:1, 2-16:1, 3-18:1)  (lipid particle)
   Genes: DGA1
   Evidence: PMID 22345606

209. diacylglycerol acyltransferase (1-16:1, 2-18:1, 3-18:1), lipid particle, EC 2.3.1.20, 2.3.1.22
   oleoyl-CoA + diglyceride (1-16:1, 2-18:1) -> CoA + triglyceride (1-16:1, 2-18:1, 3-18:1)  (lipid particle)
   Genes: DGA1
   Evidence: PMID 22345606

210. diacylglycerol acyltransferase (1-18:0, 2-16:1, 3-18:1), lipid particle, EC 2.3.1.20, 2.3.1.22
   oleoyl-CoA + diglyceride (1-18:0, 2-16:1) -> CoA + triglyceride (1-18:0, 2-16:1, 3-18:1)  (lipid particle)
   Genes: DGA1
   Evidence: PMID 22345606

211. diacylglycerol acyltransferase (1-18:0, 2-18:1, 3-18:1), lipid particle, EC 2.3.1.20, 2.3.1.22
   oleoyl-CoA + diglyceride (1-18:0, 2-18:1) -> CoA + triglyceride (1-18:0, 2-18:1, 3-18:1)  (lipid particle)
   Genes: DGA1
   Evidence: PMID 22345606

212. diacylglycerol acyltransferase (1-18:1, 2-16:1, 3-18:1), lipid particle, EC 2.3.1.20, 2.3.1.22
   oleoyl-CoA + diglyceride (1-18:1, 2-16:1) -> CoA + triglyceride (1-18:1, 2-16:1, 3-18:1)  (lipid particle)
   Genes: DGA1
   Evidence: PMID 22345606

213. diacylglycerol acyltransferase (1-18:1, 2-18:1, 3-18:1), lipid particle, EC 2.3.1.20, 2.3.1.22
   oleoyl-CoA + diglyceride (1-18:1, 2-18:1) -> CoA + triglyceride (1-18:1, 2-18:1, 3-18:1)  (lipid particle)
   Genes: DGA1
   Evidence: PMID 22345606

214. PA kinase (1-16:0, 2-16:1), Golgi membrane
   phosphatidate (1-16:0, 2-16:1) + H+ + ATP <-> ADP + 1,2-diacylglycerol 3-diphosphate (1-16:0, 2-16:1)  (Golgi membrane)
   Note: model.S(1640,2934) curated (PR #222)

215. PA kinase (1-16:1, 2-16:1), Golgi membrane
   phosphatidate (1-16:1, 2-16:1) + H+ + ATP <-> ADP + 1,2-diacylglycerol 3-diphosphate (1-16:1, 2-16:1)  (Golgi membrane)
   Note: model.S(1640,2935) curated (PR #222)

216. PA kinase (1-18:0, 2-16:1), Golgi membrane
   phosphatidate (1-18:0, 2-16:1) + H+ + ATP <-> ADP + 1,2-diacylglycerol 3-diphosphate (1-18:0, 2-16:1)  (Golgi membrane)
   Note: model.S(1640,2936) curated (PR #222)

217. PA kinase (1-18:1, 2-16:1), Golgi membrane
   phosphatidate (1-18:1, 2-16:1) + H+ + ATP <-> ADP + 1,2-diacylglycerol 3-diphosphate (1-18:1, 2-16:1)  (Golgi membrane)
   Note: model.S(1640,2937) curated (PR #222)

218. PA kinase (1-16:0, 2-18:1), Golgi membrane
   phosphatidate (1-16:0, 2-18:1) + H+ + ATP <-> ADP + 1,2-diacylglycerol 3-diphosphate (1-16:0, 2-18:1)  (Golgi membrane)
   Note: model.S(1640,2938) curated (PR #222)

219. PA kinase (1-16:1, 2-18:1), Golgi membrane
   phosphatidate (1-16:1, 2-18:1) + H+ + ATP <-> ADP + 1,2-diacylglycerol 3-diphosphate (1-16:1, 2-18:1)  (Golgi membrane)
   Note: model.S(1640,2939) curated (PR #222)

220. PA kinase (1-18:0, 2-18:1), Golgi membrane
   phosphatidate (1-18:0, 2-18:1) + H+ + ATP <-> ADP + 1,2-diacylglycerol 3-diphosphate (1-18:0, 2-18:1)  (Golgi membrane)
   Note: model.S(1640,2940) curated (PR #222)

221. PA kinase (1-18:1, 2-18:1), Golgi membrane
   phosphatidate (1-18:1, 2-18:1) + H+ + ATP <-> ADP + 1,2-diacylglycerol 3-diphosphate (1-18:1, 2-18:1)  (Golgi membrane)
   Note: model.S(1640,2941) curated (PR #222)

222. PA kinase (1-16:0, 2-16:1), vacuolar membrane
   phosphatidate (1-16:0, 2-16:1) + H+ + ATP <-> ADP + 1,2-diacylglycerol 3-diphosphate (1-16:0, 2-16:1)  (vacuolar membrane)
   Note: model.S(1658,2942) curated (PR #222)

223. PA kinase (1-16:1, 2-16:1), vacuolar membrane
   phosphatidate (1-16:1, 2-16:1) + H+ + ATP <-> ADP + 1,2-diacylglycerol 3-diphosphate (1-16:1, 2-16:1)  (vacuolar membrane)
   Note: model.S(1658,2943) curated (PR #222)

224. PA kinase (1-18:0, 2-16:1), vacuolar membrane
   phosphatidate (1-18:0, 2-16:1) + H+ + ATP <-> ADP + 1,2-diacylglycerol 3-diphosphate (1-18:0, 2-16:1)  (vacuolar membrane)
   Note: model.S(1658,2944) curated (PR #222)

225. PA kinase (1-18:1, 2-16:1), vacuolar membrane
   phosphatidate (1-18:1, 2-16:1) + H+ + ATP <-> ADP + 1,2-diacylglycerol 3-diphosphate (1-18:1, 2-16:1)  (vacuolar membrane)
   Note: model.S(1658,2945) curated (PR #222)

226. PA kinase (1-16:0, 2-18:1), vacuolar membrane
   phosphatidate (1-16:0, 2-18:1) + H+ + ATP <-> ADP + 1,2-diacylglycerol 3-diphosphate (1-16:0, 2-18:1)  (vacuolar membrane)
   Note: model.S(1658,2946) curated (PR #222)

227. PA kinase (1-16:1, 2-18:1), vacuolar membrane
   phosphatidate (1-16:1, 2-18:1) + H+ + ATP <-> ADP + 1,2-diacylglycerol 3-diphosphate (1-16:1, 2-18:1)  (vacuolar membrane)
   Note: model.S(1658,2947) curated (PR #222)

228. PA kinase (1-18:0, 2-18:1), vacuolar membrane
   phosphatidate (1-18:0, 2-18:1) + H+ + ATP <-> ADP + 1,2-diacylglycerol 3-diphosphate (1-18:0, 2-18:1)  (vacuolar membrane)
   Note: model.S(1658,2948) curated (PR #222)

229. PA kinase (1-18:1, 2-18:1), vacuolar membrane
   phosphatidate (1-18:1, 2-18:1) + H+ + ATP <-> ADP + 1,2-diacylglycerol 3-diphosphate (1-18:1, 2-18:1)  (vacuolar membrane)
   Note: model.S(1658,2949) curated (PR #222)

230. acyl-CoA:sn-glycerol-3-phosphate 1-O-acyltransferase, EC 2.3.1.51
   Acyl-CoA + 1-acyl-sn-glycerol 3-phosphate <-> CoA + 1,2-diacyl-sn-glycerol 3-phosphate  (endoplasmic reticulum)
   Genes: ICT1 or LOA1
   Note: added after new annotation (PR #142)

231. Glycerol-2-phosphate phosphohydrolase, EC 3.1.3.19
   H2O + glycerol 2-phosphate(2-) -> glycerol + phosphate  (cytoplasm)
   Note: added after the Biolog update (PR #149); rhea:13105;glycerol 2-phosphate(2-)_P Source

232. glycerol-1-phosphate phosphohydrolase
   H2O + glycerol 1-phosphate -> glycerol + phosphate  (cytoplasm)
   Genes: GPP1 or GPP2
   Note: added after the Biolog update (PR #149); glycerol 1-phosphate_P Source

Subsystem: Glycerolipid metabolism